One subsystem of Path2Models BMID000000142608, a genome-scale metabolic model of Listeria monocytogenes 07PF0776: 7 reactions and 6 genes.
The model assigns no subsystems; reactions are grouped by the KEGG pathway of their KEGG reaction, so a group may be only a fragment of its pathway. Arrows are two-way because the pipeline did not curate directions.

1. L-Phenylalanine:2-oxoglutarate aminotransferase, EC 2.6.1.1, 2.6.1.24, 2.6.1.42, 2.6.1.5, 2.6.1.57, 2.6.1.58, 2.6.1.60, 2.6.1.7, 2.6.1.9
   2-oxoglutarate + L-phenylalanine <=> keto-phenylpyruvate + L-glutamate  (intracellular)
   Genes: MUO_09875 or MUO_09735
   KEGG R00694

2. D-Phenylalanine:2-oxoglutarate aminotransferase, EC 2.6.1.21
   2-oxoglutarate + D-phenylalanine zwitterion <=> keto-phenylpyruvate + D-glutamate  (intracellular)
   Genes: MUO_08320
   KEGG R01582

3. L-phenylalanine:NAD+ oxidoreductase (deaminating), EC 1.4.1.20, 1.4.1.9
   H2O + NAD(+) + L-phenylalanine <=> H(+) + NADH(2-) + NH4(+) + keto-phenylpyruvate  (intracellular)
   Genes: MUO_09735 or MUO_09875
   KEGG R00688

4. acetaldehyde:NAD+ oxidoreductase (CoA-acetylating), EC 1.2.1.10
   H(+) + NADH(2-) + acetyl-CoA(4-) <=> CoA + acetaldehyde + NAD(+)  (intracellular)
   Genes: MUO_08395
   KEGG R00228

5. 2-phenylacetamide amidohydrolase, EC 3.5.1.4
   H(+) + H2O + 2-phenylacetamide <=> H(+) + NH4(+) + phenylacetate  (intracellular)
   Genes: MUO_04505 or MUO_13000
   KEGG R02540

6. L-Phenylalanine:oxygen oxidoreductase (deaminating), EC 1.4.3.2
   H2O + dioxygen + L-phenylalanine <=> NH4(+) + keto-phenylpyruvate + hydrogen peroxide  (intracellular)
   Genes: MUO_09735 or MUO_09875
   KEGG R00689

7. L-phenylalanine:pyruvate aminotransferase, EC 2.6.1.58
   pyruvate + L-phenylalanine <=> keto-phenylpyruvate + L-alanine zwitterion  (intracellular)
   Genes: MUO_09735 or MUO_09875
   KEGG R00692

Subsystem: Phenylalanine metabolism